1262790.0 (lanl/friendlyNets): Pantothenate and CoA biosynthesis
Organism: Clostridium sp. CAG:277
13 reactions and 10 genes.
The model file names no subsystems; reactions are grouped by the subsystem or pathway that their identifiers have in BiGG, VMH, KEGG or MetaCyc, so a group may be only a fragment of its pathway.

- apo-ACP + CoA <-> Adenosine 3-5-bisphosphate + ACP in the cytosol. CoA:apo-[acyl-carrier-protein] pantetheinephosphotransferase (EC 2.7.8.-, 2.7.8.7), encoded by CDE69074.1.
- ATP + PAN -> ADP + H+ + 4-phosphopantothenate in the cytosol. ATP:pantothenate 4'-phosphotransferase (EC 2.7.1.33), encoded by CDE68012.1.
- CTP + L-Cysteine + 4-phosphopantothenate -> (R)-4'-Phosphopantothenoyl-L-cysteine + PPi + CMP + 2 H+ in the cytosol. (R)-4'-Phosphopantothenate:L-cysteine ligase (EC 6.3.2.5), encoded by CDE69374.1.
- H+ + (R)-4'-Phosphopantothenoyl-L-cysteine -> CO2 + Phosphopantetheine in the cytosol. N-[(R)-4'-Phosphopantothenoyl]-L-cysteine carboxy-lyase (EC 4.1.1.36), encoded by CDE69374.1.
- Phosphopantetheine + ATP -> PPi + Dephospho-CoA in the cytosol. ATP:pantetheine-4'-phosphate adenylyltransferase (EC 2.7.7.3), encoded by CDE69881.1.
- Dephospho-CoA + ATP -> ADP + CoA + H+ in the cytosol. ATP:dephospho-CoA 3'-phosphotransferase (EC 2.7.1.24), encoded by CDE69870.1.
- ATP + L-Cysteine + 4-phosphopantothenate -> PPi + AMP + 2 H+ + (R)-4'-Phosphopantothenoyl-L-cysteine in the cytosol. (R)-4'-Phosphopantothenate:L-cysteine ligase (EC 6.3.2.5, 6.3.2.51), encoded by CDE69374.1.
- N-Pantothenoylcysteine + ATP -> ADP + H+ + (R)-4'-Phosphopantothenoyl-L-cysteine in the cytosol. ATP:pantothenate 4'-phosphotransferase (EC 2.7.1.33), encoded by CDE68012.1.
- Pantoate + NADP <-> 2-Dehydropantoate + NADPH + H+ in the cytosol. (R)-Pantoate:NADP+ 2-oxidoreductase (EC 1.1.1.169), encoded by CDE68831.1.
- H2O + 3-Methyl-2-oxobutanoate + 5-10-Methylenetetrahydrofolate <-> Tetrahydrofolate + 2-Dehydropantoate in the cytosol. 5,10-Methylenetetrahydrofolate:3-methyl-2-oxobutanoate hydroxymethyltransferase (EC 2.1.2.11), encoded by CDE69371.1.
- Pantetheine + ATP -> ADP + H+ + Phosphopantetheine in the cytosol. ATP:pantothenate 4'-phosphotransferase (EC 2.7.1.33, 2.7.1.34), encoded by CDE68012.1.
- ALCTT + NADPH + H+ <-> NADP + 2,3-Dihydroxy-isovalerate in the cytosol. 2,3-Dihydroxy-3-methylbutanoate:NADP+ oxidoreductase (isomerizing) (EC 1.1.1.86), encoded by CDE70472.1 or CDE70473.1.
- 2,3-Dihydroxy-isovalerate -> 3-Methyl-2-oxobutanoate + H2O in the cytosol. 2,3-Dihydroxy-3-methylbutanoate hydro-lyase (EC 4.2.1.9), encoded by CDE69171.1.